Reactions with no subsystem in Acinetobacter calcoaceticus ANC 3680
Subsystem of AGORA2 Acinetobacter calcoaceticus ANC 3680, a genome-scale metabolic model of Acinetobacter calcoaceticus ANC 3680, version 2.01. It holds 21 reactions and 17 genes.

1. ATP synthase (four protons for one ATP), periplasmatic (ATPS4pp)
   ADP [cytosol] + 4 H+ [periplasm] + phosphate [cytosol] → ATP [cytosol] + H2O [cytosol] + 3 H+ [cytosol]

2. cytochrome oxidase bd (ubiquinol-8: 2 protons), periplasmatic (CYTBDpp)
   2 H+ [cytosol] + 0.5 O2 [cytosol] + Ubiquinol-8 [cytosol] → H2O [cytosol] + 2 H+ [periplasm] + Ubiquinone-8 [cytosol]

3. FMNH2-dependent monooxygenase (FDMO), EC 1.14.14.5
   Reduced FMN + Isethionic acid + O2 → FMN + glycolaldehyde + H2O + H+ + Sulfite  (cytosol)
   Genes: F937_RS12570 or F937_RS12605 or F937_RS04305 or WP_005037691.1 or F937_RS12650 or F937_RS12705

4. FMNH2-dependent monooxygenase (methanesulfonate) (FDMO2), EC 1.14.14.34, 1.14.14.5, 1.14.14.
   Reduced FMN + methanesulfonate + O2 → formaldehyde + FMN + H2O + H+ + Sulfite  (cytosol)
   Genes: F937_RS12570 or F937_RS12605 or F937_RS12650 or WP_005037691.1 or F937_RS04305 or F937_RS12705

5. FMNH2-dependent monooxygenase (ethanesulfonate) (FDMO3)
   ethanesulfonate + Reduced FMN + O2 → Acetaldehyde + FMN + H2O + H+ + Sulfite  (cytosol)
   Genes: F937_RS12570 or F937_RS12605 or F937_RS12650 or F937_RS04305 or WP_005037691.1 or F937_RS12705

6. FMNH2-dependent monooxygenase (butanesulfonate) (FDMO4), EC 1.14.14.5
   butanesulfonate + Reduced FMN + O2 → Butanal + FMN + H2O + H+ + Sulfite  (cytosol)
   Genes: F937_RS12705 or F937_RS12650 or F937_RS04305 or WP_005037691.1 or F937_RS12605 or F937_RS12570

7. FMN-dependent monooxygenase (hexanesulfonate) (FDMO5)
   Reduced FMN + hexanesulfonate + O2 → FMN + H2O + H+ + hexanal + Sulfite  (cytosol)
   Genes: F937_RS12570 or F937_RS12605 or F937_RS12650 or WP_005037691.1 or F937_RS04305 or F937_RS12705

8. FMNH2-dependent monooxygenase (sulfoacetate) (FDMO6)
   Reduced FMN + O2 + sulfoacetate → FMN + glyoxylate + H2O + H+ + Sulfite  (cytosol)
   Genes: F937_RS12570 or F937_RS12605 or F937_RS12650 or F937_RS04305 or WP_005037691.1 or F937_RS12705

9. flavin reductase (NAD) (FLVRx), EC 1.5.1.36, 1.5.1.41
   H+ + NADH + Riboflavin → NAD+ + Reduced riboflavin  (cytosol)
   Genes: F937_RS07130

10. ferredoxin oxidoreductase (FRDOr), EC 1.18.1.2
   Reduced ferredoxin + NADP+ ⇌ Oxidized ferredoxin + H+ + NADPH  (cytosol)
   Genes: F937_RS18555 or F937_RS09055 or WP_005039353.1 or WP_005042836.1

11. hydrogenase (ubiquinone-8: 2 protons), periplasmatic (HYD1pp)
   Hydrogen [cytosol] + 2 H+ [cytosol] + Ubiquinone-8 [cytosol] → 2 H+ [periplasm] + Ubiquinol-8 [cytosol]

12. NADH dehydrogenase (ubiquinone-8 ) (NADH5), EC 1.6.5.3
   H+ + NADH + Ubiquinone-8 → NAD+ + Ubiquinol-8  (cytosol)
   Genes: F937_RS11580 or F937_RS07950

13. NADH dehydrogenase (ubiquinone-8 & 3.5 protons), periplasmatic (NADH6pp)
   4.5 H+ [cytosol] + NADH [cytosol] + Ubiquinone-8 [cytosol] → 3.5 H+ [periplasm] + NAD+ [cytosol] + Ubiquinol-8 [cytosol]

14. NADH dehydrogenase (demethylmenaquinone-8 & 0 protons) (NADH9), EC 1.6.5.3
   2-Demethylmenaquinone 8 + H+ + NADH → 2-Demethylmenaquinol 8 + NAD+  (cytosol)
   Genes: F937_RS11580 or F937_RS07950

15. nitrite Reductase (NADH) (NTRIR2x), EC 1.7.1.15
   5 H+ + 3 NADH + Nitrite → 2 H2O + 3 NAD+ + Ammonium  (cytosol)
   Genes: 1217653.3.2088_49.peg or 1217653.3.2089_49.peg

16. Nitrite reductase (NADP) (NTRIR2y), EC 1.7.1.4
   5 H+ + 3 NADPH + Nitrite → 2 H2O + 3 NADP+ + Ammonium  (cytosol)
   Genes: 1217653.3.2088_49.peg or 1217653.3.2089_49.peg

17. sn-glycerol 3-phosphate:quinone oxidoreductase (SNG3PQOR)
   Glycerol 3-phosphate + Chinone ⇌ Dihydroxyacetone phosphate + Hydroquinone  (cytosol)
   Genes: DY143_RS10845 or WP_005038729.1

18. Cytochrome oxidase, proton pump (Menaquinol), periplasmatic (CYOmqpp)
   4 H+ [cytosol] + Menaquinol 8 [cytosol] + 0.5 O2 [cytosol] → H2O [cytosol] + 4 H+ [periplasm] + Menaquinone 8 [cytosol]

19. NADH dehydrogenase (menaquinone-8 & 0 protons) (NADH10), EC 1.6.5.3
   H+ + Menaquinone 8 + NADH → Menaquinol 8 + NAD+  (cytosol)
   Genes: F937_RS11580 or F937_RS07950

20. cytochrome oxidase bd (menaquinol-8: 2 protons), periplasmatic (CYTBD2pp)
   2 H+ [cytosol] + Menaquinol 8 [cytosol] + 0.5 O2 [cytosol] → H2O [cytosol] + 2 H+ [periplasm] + Menaquinone 8 [cytosol]

21. bio1
   0.0030965 10-Formyltetrahydrofolate + 0.0030965 2-Demethylmenaquinone 8 + 0.0030965 5-Methyltetrahydrofolate + 0.0030965 acyl carrier protein + 0.025011 Peptidoglycan polymer (n subunits) + 0.0030965 Adenosylcobalamin + 0.42793 L-alanine + 0.0030965 S-Adenosyl-L-methionine + 0.2467 L-arginine + 0.20083 L-asparagine + 0.20083 L-aspartate + 40.1102 ATP + 0.0030965 calcium(2+) + 0.0030965 Chloride + 0.010648 cardiolipin (tetraoctadecanoyl, n-C18:0) + 0.010648 cardiolipin (14-methyl-hexadecanoyl, anteiso-C17) + 0.010648 cardiolipin (15-methyl-hexadecanoyl, iso-C17) + 0.0030965 CoA + 0.0030965 Co2+ + 0.025011 core oligosaccharide lipid A + 0.084104 CTP + 0.0030965 Cu2+ + 0.076147 L-cysteine + 0.019612 dATP + 0.012434 dCTP + 0.012434 dGTP + DNA replication + 0.02504 dTDP-L-rhamnose + 0.019612 dTTP + 0.0030965 FAD + 0.0030965 Fe2+ + 0.0030965 Fe3+ + 0.21909 L-glutamine + 0.21909 L-glutamate + 0.50987 Glycine + 0.0030965 Reduced glutathione + 0.13541 GTP + 35.5403 H2O + 0.079264 L-histidine + 0.2418 L-isoleucine + 0.0030965 potassium + 0.02504 KDO(2)-lipid IV(A) with laurate + 0.37539 L-leucine + 0.28544 L-lysine + 0.1278 L-methionine + 0.0030965 magnesium + 0.0030965 Mn2+ + 0.0030965 Menaquinone 8 + 0.0030965 NAD+ + 0.0030965 NADP+ + 0.010648 phosphatidylethanolamine (dioctadecanoyl, n-C18:0) + 0.010648 Phosphatidylethanolamine (14-methyl-hexadecanoyl, anteiso-C17) + 0.010648 Phosphatidylethanolamine (15-methyl-hexadecanoyl, iso-C17) + 0.010648 Phosphatidylglycerol (dioctadecanoyl, n-C18:0) + 0.010648 Phosphatidylglycerol (14-methyl-hexadecanoyl, anteiso-C17) + 0.010648 Phosphatidylglycerol (15-methyl-hexadecanoyl, iso-C17) + 0.15452 L-phenylalanine + 0.0030965 Protoheme + 0.18435 L-proline + Protein biosynthesis + 0.0030965 Putrescine + 0.0030965 Pyridoxal 5-phosphate + 0.0030965 Ubiquinone-8 + 0.0030965 Riboflavin + RNA transcription + 0.17946 L-serine + 0.0030965 Siroheme + 0.0030965 sulfate + 0.0030965 Spermidine + 0.0030965 5,6,7,8-Tetrahydrofolate + 0.0030965 Thiamine diphosphate + 0.21107 L-threonine + 0.047202 L-tryptophan + 0.12068 L-tyrosine + 0.025011 Undecaprenyl diphosphate + 0.090832 UTP + 0.35223 L-valine + 0.0030965 Zinc → 0.025011 Peptidoglycan polymer (n-1 subunits) + 40 ADP + 0.0030965 apoprotein + Produced biomass + 0.0030965 Cobinamide + 0.0030965 5,6-Dimethylbenzimidazole + 40 H+ + 39.9969 phosphate + 0.48461 Diphosphate  (cytosol)